Inorganic Ion Transport and Metabolism in an organism or community that the file does not name
Subsystem of universal_model_io (krotlkpt/D_glgC_FBA), a genome-scale metabolic model of an organism or community that the file does not name. It holds 187 reactions.
The model file names no subsystems; reactions are grouped by the subsystem or pathway that their identifiers have in BiGG, VMH, KEGG or MetaCyc, so a group may be only a fragment of its pathway.

1. Silver transport out via proton antiport (AGt3)
   Silver [cytosol] + H+ [extracellular space] => Silver [extracellular space] + H+ [cytosol]

2. Aerobactin reductase (ARBTNR1)
   2 Aerobactin + FADH2 => 2 Aerobactin minus Fe3 + FAD + 2 Fe2+ + 2 H+  (cytosol)

3. Aerobactin secretion (to periplasm) (ARBTNtpp)
   Aerobactin minus Fe3 [cytosol] + H+ [compartment p] => Aerobactin minus Fe3 [compartment p] + H+ [cytosol]

4. Ferroxidase (FEROc), EC 1.16.3.1
   4 Fe2+ + 4 H+ + O2 => 4 Iron (Fe3+) + 2 H2O  (cytosol)

5. Iron (Fe+2) transport out via proton antiport (periplasm) (FE2t3pp)
   Fe2+ [cytosol] + H+ [compartment p] => Fe2+ [compartment p] + H+ [cytosol]

6. Iron (II) transport in via proton symport (periplasm) (FE2t2pp)
   Fe2+ [compartment p] + H+ [compartment p] => Fe2+ [cytosol] + H+ [cytosol]

7. Ferritin iron-storage complex (FISC)
   4 Fe2+ + 6 H2O + O2 => 4 [FeO(OH)] monomer + 8 H+  (cytosol)

8. Iron (+2) transport in via permease (no H+) (FE2tpp)
   Fe2+ [compartment p] => Fe2+ [cytosol]

9. Iron (II) transport via ABC system (periplasm) (FE2abcpp)
   ATP C10H12N5O13P3 [cytosol] + Fe2+ [compartment p] + H2O [cytosol] => ADP C10H12N5O10P2 [cytosol] + Fe2+ [cytosol] + H+ [cytosol] + Phosphate [cytosol]

10. Ferroxidase (FEROpp), EC 1.16.3.1
   4 Fe2+ + 4 H+ + O2 => 4 Iron (Fe3+) + 2 H2O  (compartment p)

11. Iron (III) transport via ABC system (periplasm to cytoplasm) (FE3abcpp), EC 3.6.3.30
   ATP C10H12N5O13P3 [cytosol] + Iron (Fe3+) [compartment p] + H2O [cytosol] => ADP C10H12N5O10P2 [cytosol] + Iron (Fe3+) [cytosol] + H+ [cytosol] + Phosphate [cytosol]

12. Aerobactin Fe-loading reaction (spontaneous) (ARBTNexs)
   Aerobactin minus Fe3 + Iron (Fe3+) => Aerobactin  (extracellular space)

13. Calcium (Ca+2) transport out via proton antiport (periplasm) (CA2t3pp)
   Calcium [cytosol] + H+ [compartment p] => Calcium [compartment p] + H+ [cytosol]

14. Chloride transport out via proton antiport (2:1) (periplasm) (CLt3_2pp)
   2 Chloride [compartment p] + H+ [cytosol] => 2 Chloride [cytosol] + H+ [compartment p]

15. Coprogen(Fe(III)) reductase (CPGNR1)
   2 Coprogen + FADH2 => 2 Coprogen unloaded (no Fe(III)) + FAD + 2 Fe2+ + 2 H+  (cytosol)

16. Coprogen unloaded secretion (CPGNUtpp)
   Coprogen unloaded (no Fe(III)) [cytosol] + H+ [compartment p] => Coprogen unloaded (no Fe(III)) [compartment p] + H+ [cytosol]

17. Coprogen unloaded secretion (extracellular) (CPGNUtex)
   Coprogen unloaded (no Fe(III)) [compartment p] + H+ [compartment p] => Coprogen unloaded (no Fe(III)) [extracellular space] + H+ [cytosol]

18. Coprogen Fe-loading reaction (spontaneaous) (CPGNexs)
   Coprogen unloaded (no Fe(III)) + Iron (Fe3+) => Coprogen  (extracellular space)

19. Coprogen(Fe(III)) reductase (CPGNR2)
   2 Coprogen + Reduced FMN => 2 Coprogen unloaded (no Fe(III)) + 2 Fe2+ + FMN C17H19N4O9P + 2 H+  (cytosol)

20. FMNH2-dependent monooxygenase (methanesulfonate) (FDMO2), EC 1.14.14.34, 1.14.14.5, 1.14.14.
   Reduced FMN + Methanesulfonate + O2 => Formaldehyde + FMN C17H19N4O9P + H2O + H+ + Sulfite  (cytosol)

21. FMNH2-dependent monooxygenase (ethanesulfonate) (FDMO3)
   Ethanesulfonate + Reduced FMN + O2 => Acetaldehyde + FMN C17H19N4O9P + H2O + H+ + Sulfite  (cytosol)

22. Ferric-dicitrate transport via ABC system (periplasm) (FE3HOXabcpp)
   ATP C10H12N5O13P3 [cytosol] + Fe(III)hydroxamate [compartment p] + H2O [cytosol] => ADP C10H12N5O10P2 [cytosol] + Fe(III)hydroxamate [cytosol] + H+ [cytosol] + Phosphate [cytosol]

23. Fe(III)hydroxamate reductase (FE3HOXR1)
   FADH2 + 2 Fe(III)hydroxamate => FAD + 2 Fe2+ + 2 Fe(III)hydoxamate, unloaded + 2 H+  (cytosol)

24. Fe(III)hydroxamate unloaded secretion (FE3HOXUtex)
   Fe(III)hydoxamate, unloaded [cytosol] + H+ [compartment p] => Fe(III)hydoxamate, unloaded [compartment p] + H+ [cytosol]

25. Fe(III)hydroxamate unloaded secretion (extracellular) (FE3HOXUtpp)
   Fe(III)hydoxamate, unloaded [compartment p] + H+ [compartment p] => Fe(III)hydoxamate, unloaded [extracellular space] + H+ [cytosol]

26. Fe(III) hydroxamate Fe-loading reaction (spontaneaous) (FE3HOXexs)
   Iron (Fe3+) + Fe(III)hydoxamate, unloaded => Fe(III)hydroxamate  (extracellular space)

27. Fe(III)hydroxamate reductase (FE3HOXR2)
   2 Fe(III)hydroxamate + Reduced FMN => 2 Fe2+ + 2 Fe(III)hydoxamate, unloaded + FMN C17H19N4O9P + 2 H+  (cytosol)

28. Fe(III)hydroxamate reductase (FE3HOXR3)
   2 Fe(III)hydroxamate + Reduced riboflavin => 2 Fe2+ + 2 Fe(III)hydoxamate, unloaded + 2 H+ + Riboflavin C17H20N4O6  (cytosol)

29. Ferrichrome transport via ABC system (periplasm) (FECRMabcpp), EC 3.6.3.34
   ATP C10H12N5O13P3 [cytosol] + Ferrichrome [compartment p] + H2O [cytosol] => ADP C10H12N5O10P2 [cytosol] + Ferrichrome [cytosol] + H+ [cytosol] + Phosphate [cytosol]

30. Ferrichrome reductase (FECRMR1)
   FADH2 + 2 Ferrichrome => FAD + 2 Fe2+ + 2 Ferrichrome minus Fe(III) + 2 H+  (cytosol)

31. Ferrichrome (minus Fe) secretion (to periplasm) (FECRMUtpp)
   Ferrichrome minus Fe(III) [cytosol] + H+ [compartment p] => Ferrichrome minus Fe(III) [compartment p] + H+ [cytosol]

32. Ferrichrome (minus Fe) secretion (to extracellular) (FECRMUtex)
   Ferrichrome minus Fe(III) [compartment p] + H+ [compartment p] => Ferrichrome minus Fe(III) [extracellular space] + H+ [cytosol]

33. Ferrichrome Fe(III)-loading reaction (spontaneous) (FECRMexs)
   Iron (Fe3+) + Ferrichrome minus Fe(III) => Ferrichrome  (extracellular space)

34. Ferrichrome reductase (FECRMR2)
   2 Ferrichrome + Reduced FMN => 2 Fe2+ + 2 Ferrichrome minus Fe(III) + FMN C17H19N4O9P + 2 H+  (cytosol)

35. Ferrichrome reductase (FECRMR3)
   2 Ferrichrome + Reduced riboflavin => 2 Fe2+ + 2 Ferrichrome minus Fe(III) + 2 H+ + Riboflavin C17H20N4O6  (cytosol)

36. Enterochelin transport (secretion periplasm) (FEENTERtex)
   Enterochelin [compartment p] + H+ [compartment p] => Enterochelin [extracellular space] + H+ [cytosol]

37. Enterobactin Fe(III) binding (spontaneous) (FEENTERexs)
   Enterochelin + Iron (Fe3+) => Fe-enterobactin  (extracellular space)

38. Ferroxamine transport via ABC system (periplasm) (FEOXAMabcpp)
   ATP C10H12N5O13P3 [cytosol] + Generic ferrioxamine-Fe-III [compartment p] + H2O [cytosol] => ADP C10H12N5O10P2 [cytosol] + Generic ferrioxamine-Fe-III [cytosol] + H+ [cytosol] + Phosphate [cytosol]

39. Ferroxamine reductase (FEOXAMR1)
   FADH2 + 2 Generic ferrioxamine-Fe-III => FAD + 2 Fe2+ + 2 Ferroxamine minus Fe(3) + 2 H+  (cytosol)

40. Ferroxamine (minus Fe3) secretion (to periplasm) (FEOXAMUtpp)
   Ferroxamine minus Fe(3) [cytosol] + H+ [compartment p] => Ferroxamine minus Fe(3) [compartment p] + H+ [cytosol]

41. Ferroxamine (minus Fe3) secretion (to extracellular) (FEOXAMUtex)
   Ferroxamine minus Fe(3) [compartment p] + H+ [compartment p] => Ferroxamine minus Fe(3) [extracellular space] + H+ [cytosol]

42. Ferroxamine Fe3-loading reaction (spontaneous) (FEOXAMexs)
   Iron (Fe3+) + Ferroxamine minus Fe(3) => Generic ferrioxamine-Fe-III  (extracellular space)

43. Ferroxamine reductase (FEOXAMR2)
   2 Generic ferrioxamine-Fe-III + Reduced FMN => 2 Fe2+ + 2 Ferroxamine minus Fe(3) + FMN C17H19N4O9P + 2 H+  (cytosol)

44. Ferroxamine reductase (FEOXAMR3)
   2 Generic ferrioxamine-Fe-III + Reduced riboflavin => 2 Fe2+ + 2 Ferroxamine minus Fe(3) + 2 H+ + Riboflavin C17H20N4O6  (cytosol)

45. Mercury (Hg+2) ABC transporter (periplasm) (HG2abcpp)
   ATP C10H12N5O13P3 [cytosol] + H2O [cytosol] + Mercury charged 2 Hg [cytosol] => ADP C10H12N5O10P2 [cytosol] + H+ [cytosol] + Mercury charged 2 Hg [compartment p] + Phosphate [cytosol]

46. Mercury (Hg+2) transport out via proton antiport (periplasm) (HG2t3pp)
   H+ [compartment p] + Mercury charged 2 Hg [cytosol] => H+ [cytosol] + Mercury charged 2 Hg [compartment p]

47. Magnesium (+2) transport in via diffusion (MG2tpp)
   Magnesium [compartment p] => Magnesium [cytosol]

48. Magnesium (Mg+2) ABC transporter (ubtake, periplasm) (MG2uabcpp), EC 3.6.3.2
   ATP C10H12N5O13P3 [cytosol] + H2O [cytosol] + Magnesium [compartment p] => ADP C10H12N5O10P2 [cytosol] + H+ [cytosol] + Magnesium [cytosol] + Phosphate [cytosol]

49. Nitrious oxide transport (diffusion) (N2Otpp)
   Nitrous oxide [compartment p] => Nitrous oxide [cytosol]

50. Sodium proton antiporter (H:NA is 2) (periplasm) (NAt3_2pp)
   2 H+ [compartment p] + Sodium [cytosol] => 2 H+ [cytosol] + Sodium [compartment p]

51. Ammonia reversible transport (periplasm) (NH4tpp)
   Ammonium [compartment p] => Ammonium [cytosol]

52. NO transport (diffusion) (NOtpp)
   Nitric oxide [compartment p] => Nitric oxide [cytosol]

53. Phosphate transport via ABC system (uptake, periplasm) (PIuabcpp), EC 3.6.3.27
   ATP C10H12N5O13P3 [cytosol] + H2O [cytosol] + Phosphate [compartment p] => ADP C10H12N5O10P2 [cytosol] + H+ [cytosol] + 2 Phosphate [cytosol]

54. Selenate transport via proton symport (periplasm) (SELtpp)
   2 H+ [compartment p] + Selenate [compartment p] => 2 H+ [cytosol] + Selenate [cytosol]

55. Selenate reductase (SELR)
   Menaquinol 8 + Selenate => H2O + Menaquinone 8 + Selenite  (cytosol)

56. Selenate glutathione reductase (SELGTHR)
   4 Reduced glutathione + 2 H+ + Selenite => Selenodiglutathione + Oxidized glutathione + 3 H2O  (cytosol)

57. Selenate glutathione reductase II (SELGTHR2)
   Selenodiglutathione + H+ + NADPH => Glutathiolselenolate + Reduced glutathione + NADP+  (cytosol)

58. Selenate glutathione reductase III (SELGTHR3)
   Glutathiolselenolate + NADPH => Reduced glutathione + NADP+ + Selenide  (cytosol)

59. Arsenate reductase (ASR), EC 1.20.4.1
   Arsenate + 2 Reduced glutathione => Arsenite + Oxidized glutathione + H2O  (cytosol)

60. SLGTH
   Reduced glutathione + H+ + Selenite => Selenodiglutathione + Oxidized glutathione + H2O  (cytosol)

61. Selenite transport via proton symport (periplasm) (SLNTtpp)
   H+ [compartment p] + Selenite [compartment p] => H+ [cytosol] + Selenite [cytosol]

62. Sulfate transport in via proton symport (periplasm to cytoplasm) (SO4t2pp)
   H+ [compartment p] + Sulfate [compartment p] => H+ [cytosol] + Sulfate [cytosol]

63. Thiosulfate transport via ABC system (periplasm) (TSULabcpp), EC 3.6.3.25
   ATP C10H12N5O13P3 [cytosol] + H2O [cytosol] + Thiosulfate [compartment p] => ADP C10H12N5O10P2 [cytosol] + H+ [cytosol] + Phosphate [cytosol] + Thiosulfate [cytosol]

64. Tungstate transport via ABC system (periplasm) (TUNGSabcpp), EC 3.6.3.55
   ATP C10H12N5O13P3 [cytosol] + H2O [cytosol] + Tungstate [compartment p] => ADP C10H12N5O10P2 [cytosol] + H+ [cytosol] + Phosphate [cytosol] + Tungstate [cytosol]

65. Salmochelin S4 Fe III transport via ABC system periplasm (SALCHS4FEabcpp)
   ATP C10H12N5O13P3 [cytosol] + H2O [cytosol] + Salmochelin-S4-Fe-III [compartment p] => ADP C10H12N5O10P2 [cytosol] + H+ [cytosol] + Phosphate [cytosol] + Salmochelin-S4-Fe-III [cytosol]

66. Salmochelin S4 Fe III reduction Fe III unloading (SALCHS4FER2)
   Reduced FMN + 2 Salmochelin-S4-Fe-III => 2 Fe2+ + FMN C17H19N4O9P + 2 H+ + 2 Salmochelin-S4  (cytosol)

67. Salmochelin S4 Fe III reduction Fe III unloading (SALCHS4FER3)
   Reduced riboflavin + 2 Salmochelin-S4-Fe-III => 2 Fe2+ + 2 H+ + Riboflavin C17H20N4O6 + 2 Salmochelin-S4  (cytosol)

68. Salmochelin S4 Fe III reduction Fe III unloading (SALCHS4FER1)
   FADH2 + 2 Salmochelin-S4-Fe-III => FAD + 2 Fe2+ + 2 H+ + 2 Salmochelin-S4  (cytosol)

69. Salmochelin S4 transport secretion periplasm (SALCHS4tex)
   H+ [compartment p] + Salmochelin-S4 [compartment p] => H+ [cytosol] + Salmochelin-S4 [extracellular space]

70. Salmochelin S4 Fe III binding spontaneous (SALCHS4FEexs)
   Iron (Fe3+) + Salmochelin-S4 => Salmochelin-S4-Fe-III  (extracellular space)

71. Enterobactin hydrolase (ENTERHpp)
   Enterochelin [compartment p] + H2O [cytosol] => 2-3-dihydroxybenzoylserine trimer [compartment p]

72. 23dhbsz secretion (DHBSZ3tex)
   2-3-dihydroxybenzoylserine trimer [compartment p] => 2-3-dihydroxybenzoylserine trimer [extracellular space]

73. 23dhbsz3 Fe III sequestration (DHBSZ3FEexs)
   2-3-dihydroxybenzoylserine trimer + Iron (Fe3+) => 2-3-dihydroxybenzoylserine trimer-Fe-III  (extracellular space)

74. 23dhbsz3  Fe III import (DHBSZ3FEtonex)
   2-3-dihydroxybenzoylserine trimer-Fe-III [extracellular space] + H+ [compartment p] => 2-3-dihydroxybenzoylserine trimer-Fe-III [compartment p] + H+ [cytosol]

75. 23dhbsz3 Fe III transport via ABC system periplasm (DHBSZ3FEabcpp)
   ATP C10H12N5O13P3 [cytosol] + 2-3-dihydroxybenzoylserine trimer-Fe-III [compartment p] + H2O [cytosol] => ADP C10H12N5O10P2 [cytosol] + 2-3-dihydroxybenzoylserine trimer-Fe-III [cytosol] + H+ [cytosol] + Phosphate [cytosol]

76. Fe3dhbzs3 Fe III reduction and offloading (FEDHBZS3R1)
   FADH2 + 2 2-3-dihydroxybenzoylserine trimer-Fe-III => 2 2-3-dihydroxybenzoylserine trimer + FAD + 2 Fe2+ + 2 H+  (cytosol)

77. 23DHBS polymer hydrolase (DHBZS3H)
   2-3-dihydroxybenzoylserine trimer + H2O => 2-3-dihydroxybenzoylserine dimer + 2,3-dihydroxybenzoylserine  (cytosol)

78. 23DHBS polymer hydrolase (DHBZS2H)
   2-3-dihydroxybenzoylserine dimer + H2O => 2 2,3-dihydroxybenzoylserine  (cytosol)

79. Fe3dhbzs3 Fe III reduction and offloading (FEDHBZS3R3)
   2 2-3-dihydroxybenzoylserine trimer-Fe-III + Reduced riboflavin => 2 2-3-dihydroxybenzoylserine trimer + 2 Fe2+ + 2 H+ + Riboflavin C17H20N4O6  (cytosol)

80. Fe(III)-(2,3-dihydroxybenzoylserine)3 reductase via NADPH (FE3DHBZS3R)
   2 2-3-dihydroxybenzoylserine trimer-Fe-III + NADPH => 2 2-3-dihydroxybenzoylserine trimer + 2 Fe2+ + 3 H+ + NADP+  (cytosol)

81. Fe3dhbzs3 Fe III reduction and offloading (FEDHBZS3R2)
   2 2-3-dihydroxybenzoylserine trimer-Fe-III + Reduced FMN => 2 2-3-dihydroxybenzoylserine trimer + 2 Fe2+ + FMN C17H19N4O9P + 2 H+  (cytosol)

82. Salmochelin s4 fe3 hydrolase (SALCHS4FEHpp)
   H2O + Salmochelin-S4-Fe-III => Salmochelin-S2-Fe-III  (compartment p)

83. Salmochelin s2 Fe III transport via ABC system periplasm (SALCHS2FEabcpp)
   ATP C10H12N5O13P3 [cytosol] + H2O [cytosol] + Salmochelin-S2-Fe-III [compartment p] => ADP C10H12N5O10P2 [cytosol] + H+ [cytosol] + Phosphate [cytosol] + Salmochelin-S2-Fe-III [cytosol]

84. Salmochelin s2 Fe III reduction and offloading (SALCHS2FER2)
   Reduced FMN + 2 Salmochelin-S2-Fe-III => 2 Fe2+ + FMN C17H19N4O9P + 2 H+ + 2 Salmochelin-S2  (cytosol)

85. Salmochelin s2 hydrolase (SALCHS2H)
   H2O + Salmochelin-S2 => Salmochelin-S1 + Salmochelin-SX  (cytosol)

86. Salmochelin s1 hydrolase (SALCHS1H)
   H2O + Salmochelin-S1 => 2,3-dihydroxybenzoylserine + Salmochelin-SX  (cytosol)

87. Salmochelin s2 Fe III reduction and offloading (SALCHS2FER1)
   FADH2 + 2 Salmochelin-S2-Fe-III => FAD + 2 Fe2+ + 2 H+ + 2 Salmochelin-S2  (cytosol)

88. Salmochelin s2 Fe III reduction and offloading (SALCHS2FER3)
   Reduced riboflavin + 2 Salmochelin-S2-Fe-III => 2 Fe2+ + 2 H+ + Riboflavin C17H20N4O6 + 2 Salmochelin-S2  (cytosol)

89. Ferrioxamine Fe III reduction and offloading (FEROXBFER2)
   2 Ferrioxamine-B-fe + Reduced FMN => 2 Fe2+ + 2 Ferrioxamine-B + FMN C17H19N4O9P + 2 H+  (cytosol)

90. Ferrioxamine Fe III reduction and offloading (FEROXEFER3)
   2 Ferrioxamine-E-fe + Reduced riboflavin => 2 Fe2+ + 2 Ferrioxamine-E + 2 H+ + Riboflavin C17H20N4O6  (cytosol)

91. Ferrioxamine Fe III reduction and offloading (FEROXGFER2)
   2 Ferrioxamine-G-fe + Reduced FMN => 2 Fe2+ + 2 Ferrioxamine-G + FMN C17H19N4O9P + 2 H+  (cytosol)

92. Selenatenate transport via ABC system (periplasm) (SELabcpp)
   ATP C10H12N5O13P3 [cytosol] + H2O [cytosol] + Selenate [compartment p] => ADP C10H12N5O10P2 [cytosol] + H+ [cytosol] + Phosphate [cytosol] + Selenate [cytosol]

93. Heme oxygenase (HOXG_2)
   7 H+ + 5 NADPH + 4 O2 + Protoheme C34H30FeN4O4 => Formaldehyde + Fe2+ + 4 H2O + 5 NADP+ + 5-oxo-delta-bilirubin  (cytosol)

94. SERLTRN
   ATP C10H12N5O13P3 + L-Serine + TRNA(SeCys) => AMP C10H12N5O7P + Diphosphate + L-Seryl-tRNA(Sec)  (cytosol)

95. SELPTRN
   L-Seryl-tRNA(Sec) + Selenophosphate => H+ + Phosphate + L-Selenocysteinyl-tRNA(Sec)  (cytosol)

96. SELP
   L-Selenocysteinyl-tRNA(Sec) => Selenoprotein  (cytosol)

97. SELCYH
   H2O + L-selenocystathionine => Ammonium + Pyruvate + Seleno-L-homocysteine  (cytosol)

98. SELCDH
   L-selenocystathionine => 2-aminoprop-2-enoate + H+ + Seleno-L-homocysteine  (cytosol)

99. Aerobactin reductase (ARBTNR2)
   2 Aerobactin + Reduced FMN => 2 Aerobactin minus Fe3 + 2 Fe2+ + FMN C17H19N4O9P + 2 H+  (cytosol)

100. Aerobactin reductase (ARBTNR3)
   2 Aerobactin + Reduced riboflavin => 2 Aerobactin minus Fe3 + 2 Fe2+ + 2 H+ + Riboflavin C17H20N4O6  (cytosol)

101. Calcium / sodium antiporter (1:1) (CAt6pp)
   Calcium [cytosol] + Sodium [compartment p] => Calcium [compartment p] + Sodium [cytosol]

102. Coprogen(Fe(III)) reductase (CPGNR3)
   2 Coprogen + Reduced riboflavin => 2 Coprogen unloaded (no Fe(III)) + 2 Fe2+ + 2 H+ + Riboflavin C17H20N4O6  (cytosol)

103. Copper (Cu +1) ABC transporter (periplasm) (CU1abcpp), EC 3.6.3.54
   ATP C10H12N5O13P3 [cytosol] + Cu+ [cytosol] + H2O [cytosol] => ADP C10H12N5O10P2 [cytosol] + Cu+ [compartment p] + H+ [cytosol] + Phosphate [cytosol]

104. Cuprous Oxidase (Cu+1) (CU1Opp), EC 1.16.3
   4 Cu+ + 4 H+ + O2 => 4 Copper + 2 H2O  (compartment p)

105. Copper transport in via permease (no H+) (CU2tpp)
   Copper [compartment p] => Copper [cytosol]

106. Copper (Cu+2) ABC transporter (periplasm) (CU2abcpp), EC 3.6.3, 3.6.3.4
   ATP C10H12N5O13P3 [cytosol] + Copper [cytosol] + H2O [cytosol] => ADP C10H12N5O10P2 [cytosol] + Copper [compartment p] + H+ [cytosol] + Phosphate [cytosol]

107. Cyanide sulfurtransferase (periplasmic) (CYANSTpp), EC 2.8.1.1
   Hydrogen cyanide + Thiosulfate => H+ + Sulfite + Thiocyanate  (compartment p)

108. FMNH2-dependent monooxygenase (FDMO), EC 1.14.14.5
   Reduced FMN + Isethionic acid + O2 => FMN C17H19N4O9P + Glycolaldehyde + H2O + H+ + Sulfite  (cytosol)

109. FMNH2-dependent monooxygenase (butanesulfonate) (FDMO4), EC 1.14.14.5
   Butanesulfonate + Reduced FMN + O2 => Butanal C4H8O + FMN C17H19N4O9P + H2O + H+ + Sulfite  (cytosol)

110. FMNH2-dependent monooxygenase (sulfoacetate) (FDMO6)
   Reduced FMN + O2 + Sulfoacetate => FMN C17H19N4O9P + Glyoxylate + H2O + H+ + Sulfite  (cytosol)

111. Iron transport from ferric-dicitrate via ABC system (periplasm) (FE3DCITabcpp)
   ATP C10H12N5O13P3 [cytosol] + Fe(III)dicitrate [compartment p] + H2O [cytosol] => ADP C10H12N5O10P2 [cytosol] + 2 Citrate [cytosol] + Iron (Fe3+) [cytosol] + H+ [cytosol] + Phosphate [cytosol]

112. Staphyloferrin A synthase (STAS)
   2 ATP C10H12N5O13P3 + 2 Citrate + 3 H+ + Ornithine => 2 AMP C10H12N5O7P + 2 Diphosphate + Staphyloferrin A  (cytosol)

113. Ferric 2,3-dihydroxybenzoylserine transport via ABC system (periplasm) (FE3DHBZSabcpp)
   ATP C10H12N5O13P3 [cytosol] + Ferric 2,3-dihydroxybenzoylserine [compartment p] + H2O [cytosol] => ADP C10H12N5O10P2 [cytosol] + Ferric 2,3-dihydroxybenzoylserine [cytosol] + H+ [cytosol] + Phosphate [cytosol]

114. Release of Fe(III) from ferric 2,3-dihydroxybenzoylserine (FE3DHBZR)
   Ferric 2,3-dihydroxybenzoylserine => 2,3-dihydroxybenzoylserine + Iron (Fe3+)  (cytosol)

115. Fe-enterobactin transport via ABC system (periplasm) (FEENTERabcpp), EC 3.6.3.34
   ATP C10H12N5O13P3 [cytosol] + Fe-enterobactin [compartment p] + H2O [cytosol] => ADP C10H12N5O10P2 [cytosol] + Fe-enterobactin [cytosol] + H+ [cytosol] + Phosphate [cytosol]

116. Enterochelin Esterase (Fe containing) (ENTERES2)
   Fe-enterobactin + 3 H2O => 3 2,3-dihydroxybenzoylserine + Iron (Fe3+) + 3 H+  (cytosol)

117. Fe-enterobactin reduction (Fe(III)-unloading) (FEENTERR1)
   FADH2 + 2 Fe-enterobactin => 2 Enterochelin + FAD + 2 Fe2+ + 2 H+  (cytosol)

118. Enterochelin Esterase (ENTERES), EC 3.1.1
   Enterochelin + 3 H2O => 3 2,3-dihydroxybenzoylserine + 3 H+  (cytosol)

119. Glycosyl transferase (ENTERGLCT1)
   Enterochelin + UDPglucose => Enterobactin monoglycosylated + H+ + UDP C9H11N2O12P2  (cytosol)

120. Glycosyl transferase (ENTERGLCT2)
   Enterobactin monoglycosylated + UDPglucose => H+ + Salmochelin-S4 + UDP C9H11N2O12P2  (cytosol)

121. Enterobactin hydrolase (ENTERH)
   Enterochelin + H2O => 2-3-dihydroxybenzoylserine trimer  (cytosol)

122. Fe-enterobactin reduction (Fe(III)-unloading) (FEENTERR2)
   2 Fe-enterobactin + Reduced FMN => 2 Enterochelin + 2 Fe2+ + FMN C17H19N4O9P + 2 H+  (cytosol)

123. Fe-enterobactin reduction (Fe(III)-unloading) (FEENTERR3)
   2 Fe-enterobactin + Reduced riboflavin => 2 Enterochelin + 2 Fe2+ + 2 H+ + Riboflavin C17H20N4O6  (cytosol)

124. Fe-enterobactin reduction via nadph (FEENTERR4)
   2 Fe-enterobactin + NADPH => 2 Enterochelin + 2 Fe2+ + H+ + NADP+  (cytosol)

125. Enterochelin Esterase (Fe containing) (FEENTERES)
   Fe-enterobactin + H2O => 2-3-dihydroxybenzoylserine trimer-Fe-III  (cytosol)

126. Hydrogen sulfide oxidation (H2SO)
   Hydrogen sulfide + 2 O2 => 2 H+ + Sulfate  (cytosol)

127. Magnesium (Mg+2) transport in/out via proton antiport (periplasm) (MG2t3_2pp)
   2 H+ [cytosol] + Magnesium [compartment p] => 2 H+ [compartment p] + Magnesium [cytosol]

128. Molybdate transport via ABC system (periplasm) (MOBDabcpp), EC 3.6.3.29
   ATP C10H12N5O13P3 [cytosol] + H2O [cytosol] + Molybdate [compartment p] => ADP C10H12N5O10P2 [cytosol] + H+ [cytosol] + Molybdate [cytosol] + Phosphate [cytosol]

129. Sodium proton antiporter (H:NA is 1.5) (periplasm) (NAt3_1p5pp)
   3 H+ [compartment p] + 2 Sodium [cytosol] => 3 H+ [cytosol] + 2 Sodium [compartment p]

130. Sodium transport out via proton antiport (cytoplasm to periplasm) (NAt3pp)
   H+ [compartment p] + Sodium [cytosol] => H+ [cytosol] + Sodium [compartment p]

131. O2 transport via diffusion (periplasm) (O2tpp)
   O2 [compartment p] => O2 [cytosol]

132. Phosphate reversible transport via symport (periplasm) (PIt2rpp)
   H+ [compartment p] + Phosphate [compartment p] => H+ [cytosol] + Phosphate [cytosol]

133. SO2 transport via diffusion (periplasm) (SO2tpp)
   Sulfur dioxide [compartment p] => Sulfur dioxide [cytosol]

134. Sulfate transport via ABC system (periplasm) (SULabcpp), EC 3.6.3.25
   ATP C10H12N5O13P3 [cytosol] + H2O [cytosol] + Sulfate [compartment p] => ADP C10H12N5O10P2 [cytosol] + H+ [cytosol] + Phosphate [cytosol] + Sulfate [cytosol]

135. Gold Au 1 ABC transporter periplasm (AU1abcpp)
   ATP C10H12N5O13P3 [cytosol] + Gold-Au [cytosol] + H2O [cytosol] => ADP C10H12N5O10P2 [cytosol] + Gold-Au [compartment p] + H+ [cytosol] + Phosphate [cytosol]

136. Salmochelin s4 hydrolase (SALCHS4Hpp)
   H2O + Salmochelin-S4 => Salmochelin-S2  (compartment p)

137. Salmochelin s2 secretion (SALCHS2tex)
   Salmochelin-S2 [compartment p] => Salmochelin-S2 [extracellular space]

138. Salmochelin s2 Fe III sequestration (SALCHS2FEexs)
   Iron (Fe3+) + Salmochelin-S2 => Salmochelin-S2-Fe-III  (extracellular space)

139. Salmochelin s2 Fe III import (SALCHS2FEtonex)
   H+ [compartment p] + Salmochelin-S2-Fe-III [extracellular space] => H+ [cytosol] + Salmochelin-S2-Fe-III [compartment p]

140. Ferrioxamine Fe III reduction and offloading (FEROXBFER1)
   FADH2 + 2 Ferrioxamine-B-fe => FAD + 2 Fe2+ + 2 Ferrioxamine-B + 2 H+  (cytosol)

141. Ferrioxamine Fe III reduction and offloading (FEROXBFER3)
   2 Ferrioxamine-B-fe + Reduced riboflavin => 2 Fe2+ + 2 Ferrioxamine-B + 2 H+ + Riboflavin C17H20N4O6  (cytosol)

142. Ferrioxamine Fe III reduction and offloading (FEROXEFER1)
   FADH2 + 2 Ferrioxamine-E-fe => FAD + 2 Fe2+ + 2 Ferrioxamine-E + 2 H+  (cytosol)

143. Ferrioxamine Fe III reduction and offloading (FEROXEFER2)
   2 Ferrioxamine-E-fe + Reduced FMN => 2 Fe2+ + 2 Ferrioxamine-E + FMN C17H19N4O9P + 2 H+  (cytosol)

144. Ferrioxamine Fe III reduction and offloading (FEROXGFER1)
   FADH2 + 2 Ferrioxamine-G-fe => FAD + 2 Fe2+ + 2 Ferrioxamine-G + 2 H+  (cytosol)

145. Ferrioxamine Fe III reduction and offloading (FEROXGFER3)
   2 Ferrioxamine-G-fe + Reduced riboflavin => 2 Fe2+ + 2 Ferrioxamine-G + 2 H+ + Riboflavin C17H20N4O6  (cytosol)

146. Selenite transport via diffusion, cytosol (SELTt)
   Selenite [extracellular space] => Selenite [cytosol]

147. Presqualene-diphosphate synthase (PSPPS), EC 2.5.1.103, 2.5.1.21, 2.5.1.96
   2 Farnesyl diphosphate => Diphosphate + Presqualene diphosphate  (cytosol)

148. Dehydrosqualene synthase (DHSQS)
   Presqualene diphosphate => 15-cis-4,4'-diapophytoene + Diphosphate  (cytosol)

149. Dehydrosqualene desaturase (DHSQDS)
   15-cis-4,4'-diapophytoene + FAD + H+ => All-trans-4,4'-diapophytofluene + FADH2  (cytosol)

150. Dehydrosqualene desaturase 2 (DHSQDS2)
   All-trans-4,4'-diapophytofluene + FAD + H+ => All-trans-4,4'-diapo-zeta-carotene + FADH2  (cytosol)

151. Dehydrosqualene desaturase 2 (DHSQDS3)
   All-trans-4,4'-diapo-zeta-carotene + FAD + H+ => All-trans-4,4'-diaponeurosporene + FADH2  (cytosol)

152. Diaponeurosporene oxidase (DPNSPO)
   All-trans-4,4'-diaponeurosporene + FAD + O2 => 4,4'-diaponeurosporenal + FADH2 + H2O  (cytosol)

153. 4,4'-diaponeurosporen-aldehyde dehydrogenase (DPNSPAD)
   4,4'-diaponeurosporenal + H2O + NAD+ => 4,4'-diaponeurosporenoate + H+ + NADH  (cytosol)

154. 4,4'-diaponeurosporenoate glycosyltransferase (DPNSPGT)
   4,4'-diaponeurosporenoate + D-Glucose + H+ => Glucosyl-4,4'-diaponeurosporenoate + H2O  (cytosol)

155. Glycosyl-4,4'-diaponeurosporenoate acyltransferase (DPNSPAT)
   12methedecACP c + Glucosyl-4,4'-diaponeurosporenoate => Acyl carrier protein + Staphyloxanthin; beta-D-glucopyranosyl 1-O-(4,4'-diaponeurosporen-4-oate)-6-O-(12-methyltetradecanoate)  (cytosol)

156. Dicitrate Fe(III) binding (spontaneous) (FE3DCITexs)
   2 Citrate + Iron (Fe3+) => Fe(III)dicitrate  (extracellular space)

157. Chloride ion transport in via diffusion (periplasm) (CLtipp)
   Chloride [compartment p] => Chloride [cytosol]

158. Phosphate export via facillated diffusion (periplasm) (PItpp)
   Phosphate [cytosol] => Phosphate [compartment p]

159. Selenite ABC transporter (periplasm) (SLNTabcpp)
   ATP C10H12N5O13P3 [cytosol] + H2O [cytosol] + Selenite [compartment p] => ADP C10H12N5O10P2 [cytosol] + H+ [cytosol] + Phosphate [cytosol] + Selenite [cytosol]

160. Ferric-dicitrate reductase via nadph (FE3DCITR5)
   2 Fe(III)dicitrate + NADPH => 4 Citrate + 2 Fe2+ + H+ + NADP+  (cytosol)

161. Aminoalkylphosphonate N-acetyltransferase (AMPNTAT)
   Acetyl-CoA + Aminomethylphosphonate => 2-N-acetamidomethylphosphonate + CoA  (cytosol)

162. Nitric Oxide Synthase (intermediate forming) (NOS1_1)
   L-Arginine + NADPH + O2 => H2O + NADP+ + N-(omega)-Hydroxyarginine  (cytosol)

163. N-omega-Hydroxyarginine NADPH oxygen oxidoreductase (NOS3)
   NADPH + 2 N-(omega)-Hydroxyarginine + O2 => 2 L-Citrulline + 3 H+ + NADP+ + 2 Nitric oxide  (cytosol)

164. SELt
   Selenate [extracellular space] => Selenate [cytosol]

165. Cadmium (Cd+2) ABC transporter (periplasm) (CD2abcpp), EC 3.6.3.3, 3.6.3.46
   ATP C10H12N5O13P3 [cytosol] + Cadmium [cytosol] + H2O [cytosol] => ADP C10H12N5O10P2 [cytosol] + Cadmium [compartment p] + H+ [cytosol] + Phosphate [cytosol]

166. Cadmium (+2) transport in via permease (no H+) (CD2tpp)
   Cadmium [compartment p] => Cadmium [cytosol]

167. Cadmium (Cd+2) transport out via proton antiport (periplasm) (CD2t3pp)
   Cadmium [cytosol] + H+ [compartment p] => Cadmium [compartment p] + H+ [cytosol]

168. Cobalt (Co+2) ABC transporter (periplasm) (COBALT2abcpp)
   ATP C10H12N5O13P3 [cytosol] + Co2+ [cytosol] + H2O [cytosol] => ADP C10H12N5O10P2 [cytosol] + Co2+ [compartment p] + H+ [cytosol] + Phosphate [cytosol]

169. Cobalt transport in via permease (no H+) (COBALT2tpp)
   Co2+ [compartment p] => Co2+ [cytosol]

170. Cobalt (Co+2) transport out via proton antiport (periplasm) (COBALT2t3pp)
   Co2+ [cytosol] + H+ [compartment p] => Co2+ [compartment p] + H+ [cytosol]

171. Cobalt II transport via ABC system periplasm I (Cobalt2abcppI)
   ATP C10H12N5O13P3 [cytosol] + Co2+ [compartment p] + H2O [cytosol] => ADP C10H12N5O10P2 [cytosol] + Co2+ [cytosol] + H+ [cytosol] + Phosphate [cytosol]

172. Potassium ABC transporter (periplasm) (Kabcpp), EC 3.6.3.10, 3.6.3.12
   ATP C10H12N5O13P3 [cytosol] + H2O [cytosol] + Potassium [compartment p] => ADP C10H12N5O10P2 [cytosol] + H+ [cytosol] + Potassium [cytosol] + Phosphate [cytosol]

173. Potassium transport out via proton antiport (periplasm) (Kt3pp)
   H+ [compartment p] + Potassium [cytosol] => H+ [cytosol] + Potassium [compartment p]

174. Potassium transport in via proton symport (periplasm) (Kt2pp)
   H+ [compartment p] + Potassium [compartment p] => H+ [cytosol] + Potassium [cytosol]

175. Manganese (Mn+2) transport out via proton antiport (periplasm) (MN2t3pp)
   H+ [compartment p] + Manganese [cytosol] => H+ [cytosol] + Manganese [compartment p]

176. Manganese transport in via permease (no H+) (MN2tpp)
   Manganese [compartment p] => Manganese [cytosol]

177. Manganese Mn2 transport via ABC system periplasm (MNabc_1), EC 3.6.3.35
   ATP C10H12N5O13P3 [cytosol] + H2O [cytosol] + Manganese [compartment p] => ADP C10H12N5O10P2 [cytosol] + H+ [cytosol] + Manganese [cytosol] + Phosphate [cytosol]

178. Nickle (Ni+2) transport out via proton antiport (periplasm) (NI2t3pp)
   H+ [compartment p] + Nickel [cytosol] => H+ [cytosol] + Nickel [compartment p]

179. Nickel (+2) transport in via permease (no H+) (NI2tpp)
   Nickel [compartment p] => Nickel [cytosol]

180. Nickle (Ni+2) ABC transporter (periplasm) (NI2abcpp), EC 3.6.3.24
   ATP C10H12N5O13P3 [cytosol] + H2O [cytosol] + Nickel [cytosol] => ADP C10H12N5O10P2 [cytosol] + H+ [cytosol] + Nickel [compartment p] + Phosphate [cytosol]

181. Nickel transport via ABC system (uptake, periplasm) (NI2uabcpp), EC 3.6.3.24
   ATP C10H12N5O13P3 [cytosol] + H2O [cytosol] + Nickel [compartment p] => ADP C10H12N5O10P2 [cytosol] + H+ [cytosol] + Nickel [cytosol] + Phosphate [cytosol]

182. Zinc (Zn+2) ABC transporter, efflux (periplasm) (ZN2abcpp), EC 3.6.3.5
   ATP C10H12N5O13P3 [cytosol] + H2O [cytosol] + Zinc [cytosol] => ADP C10H12N5O10P2 [cytosol] + H+ [cytosol] + Phosphate [cytosol] + Zinc [compartment p]

183. Zinc (Zn+2) transport via ABC system (periplasm) (ZNabcpp), EC 3.6.3.5
   ATP C10H12N5O13P3 [cytosol] + H2O [cytosol] + Zinc [compartment p] => ADP C10H12N5O10P2 [cytosol] + H+ [cytosol] + Phosphate [cytosol] + Zinc [cytosol]

184. Zinc (Zn+2) transport out via proton antiport (periplasm) (ZN2t3pp)
   H+ [compartment p] + Zinc [cytosol] => H+ [cytosol] + Zinc [compartment p]

185. Zinc transport in via permease (no H+) (ZN2tpp)
   Zinc [compartment p] => Zinc [cytosol]

186. Nitrite transport in via proton symport, reversible (periplasm) (NO2t2rpp)
   H+ [compartment p] + Nitrite [compartment p] => H+ [cytosol] + Nitrite [cytosol]

187. Nitrate transport in via nitrite antiport (periplasm) (NO3t7pp)
   Nitrite [cytosol] + Nitrate [compartment p] => Nitrite [compartment p] + Nitrate [cytosol]